# Cardiolipin Biosynthesis CL(20:2(11Z,14Z)/14:0/20:3(11Z,14Z,17Z)/22:5(4Z,7Z,10Z,13Z,16Z)) (SMP0671680)

Organism: Rattus norvegicus
Category: Metabolite Pathway / Metabolic

## Summary
Cardiolipin (CL) is an important component of the inner mitochondrial membrane where it constitutes about 20% of the total lipid composition. It is essential for the optimal function of numerous enzymes that are involved in mitochondrial energy metabolism (Wikipedia). Cardiolipin biosynthesis occurs mainly in the mitochondria, but there also exists an alternative synthesis route for CDP-diacylglycerol that takes place in the endoplasmic reticulum. This second route may supplement this pathway. All membrane-localized enzymes are coloured dark green in the image. First, dihydroxyacetone phosphate (or glycerone phosphate) from glycolysis is used by the cytosolic enzyme glycerol-3-phosphate dehydrogenase [NAD(+)] to synthesize sn-glycerol 3-phosphate. Second, the mitochondrial outer membrane enzyme glycerol-3-phosphate acyltransferase esterifies an acyl-group to the sn-1 position of sn-glycerol 3-phosphate to form 1-acyl-sn-glycerol 3-phosphate (lysophosphatidic acid or LPA). Third, the enzyme 1-acyl-sn-glycerol-3-phosphate acyltransferase converts LPA into phosphatidic acid (PA or 1,2-diacyl-sn-glycerol 3-phosphate) by esterifying an acyl-group to the sn-2 position of the glycerol backbone. PA is then transferred to the inner mitochondrial membrane to continue cardiolipin synthesis. Fourth, magnesium-dependent phosphatidate cytidylyltransferase catalyzes the conversion of PA into CDP-diacylglycerol. Fifth, CDP-diacylglycerol--glycerol-3-phosphate 3-phosphatidyltransferase synthesizes phosphatidylglycerophosphate (PGP). Sixth, phosphatidylglycerophosphatase and protein-tyrosine phosphatase dephosphorylates PGP to form phosphatidylglycerol (PG). Last, cardiolipin synthase catalyzes the synthesis of cardiolipin by transferring a phosphatidyl group from a second CDP-diacylglycerol to PG. It requires a divalent metal cation cofactor.

## References
PMID 15057822, PMID 22673903, PMID 15489334, PMID 15632090